A KEGG organism pathway
Organism: Aggregatibacter aphrophilus NJ8700 (Prokaryotes > Bacteria > other Gammaproteobacteria > Aggregatibacter)
The steps and any description are KEGG's general ones. This genome's genes are matched to them by orthology.

Reaction sequence 1
1. Chorismate <=> Isochorismate (R01717, EC 5.4.4.2). Catalysed by menaquinone-specific isochorismate synthase: NT05HA_2366.
2. Isochorismate => 2-Succinyl-5-enolpyruvyl-6-hydroxy-3-cyclohexene-1-carboxylate. Isochorismate + 2-Oxoglutarate <=> 2-Succinyl-5-enolpyruvyl-6-hydroxy-3-cyclohexene-1-carboxylate + CO2 (R08165, EC 2.2.1.9). Catalysed by 2-succinyl-5-enolpyruvyl-6-hydroxy-3-cyclohexene-1-carboxylate synthase: NT05HA_2367.
3. 2-Succinyl-5-enolpyruvyl-6-hydroxy-3-cyclohexene-1-carboxylate => (1R,6R)-6-Hydroxy-2-succinylcyclohexa-2,4-diene-1-carboxylate. 2-Succinyl-5-enolpyruvyl-6-hydroxy-3-cyclohexene-1-carboxylate <=> (1R,6R)-6-Hydroxy-2-succinylcyclohexa-2,4-diene-1-carboxylate + Pyruvate (R08166, EC 4.2.99.20). Catalysed by 2-succinyl-6-hydroxy-2,4-cyclohexadiene-1-carboxylate synthase: NT05HA_2368.
4. (1R,6R)-6-Hydroxy-2-succinylcyclohexa-2,4-diene-1-carboxylate => 2-Succinylbenzoate. 2-Succinylbenzoate + H2O <=> (1R,6R)-6-Hydroxy-2-succinylcyclohexa-2,4-diene-1-carboxylate (R04031, EC 4.2.1.113). Catalysed by o-succinylbenzoate synthase: NT05HA_0092.
5. 2-Succinylbenzoate => 2-Succinylbenzoyl-CoA. ATP + 2-Succinylbenzoate + CoA <=> AMP + Diphosphate + 2-Succinylbenzoyl-CoA (R04030, EC 6.2.1.26). Catalysed by o-succinylbenzoate---CoA ligase: NT05HA_0365.
6. 2-Succinylbenzoyl-CoA <=> 1,4-Dihydroxy-2-naphthoyl-CoA. 2-Succinylbenzoyl-CoA <=> 1,4-Dihydroxy-2-naphthoyl-CoA + H2O (R07263, EC 4.1.3.36). Catalysed by naphthoate synthase: NT05HA_0091.
7. 1,4-Dihydroxy-2-naphthoyl-CoA => 1,4-Dihydroxy-2-naphthoate. 1,4-Dihydroxy-2-naphthoyl-CoA + H2O <=> 1,4-Dihydroxy-2-naphthoate + CoA (R07262, EC 3.1.2.28). Catalysed by 1,4-dihydroxy-2-naphthoyl-CoA hydrolase: NT05HA_0554.
8. 1,4-Dihydroxy-2-naphthoate + all-trans-Polyprenyl diphosphate => Demethylmenaquinol. all-trans-Polyprenyl diphosphate + 1,4-Dihydroxy-2-naphthoate <=> Demethylmenaquinol + Diphosphate + CO2 (R10757, EC 2.5.1.74). Catalysed by 1,4-dihydroxy-2-naphthoate polyprenyltransferase: NT05HA_0165.
9. Demethylmenaquinol => Menaquinol. Demethylmenaquinol + S-Adenosyl-L-methionine <=> Menaquinol + S-Adenosyl-L-homocysteine (R09736, EC 2.1.1.163). Catalysed by demethylmenaquinone methyltransferase / 2-methoxy-6-polyprenyl-1,4-benzoquinol methylase: NT05HA_2080.

Reaction sequence 2 (genes listed for only part of it)
1. Chorismate <=> 4-Hydroxybenzoate. 4-Hydroxybenzoate + Pyruvate <=> Chorismate (R01302, EC 4.1.3.40). Catalysed by chorismate lyase: NT05HA_1430.
2. 4-Hydroxybenzoate + all-trans-Polyprenyl diphosphate => 4-Hydroxy-3-polyprenylbenzoate. all-trans-Polyprenyl diphosphate + 4-Hydroxybenzoate <=> 4-Hydroxy-3-polyprenylbenzoate + Diphosphate (R05000, EC 2.5.1.39). Catalysed by 4-hydroxybenzoate polyprenyltransferase: NT05HA_2097, NT05HA_2098.
3. 4-Hydroxy-3-polyprenylbenzoate => 2-Polyprenylphenol. 2-Polyprenylphenol + CO2 <=> 4-Hydroxy-3-polyprenylbenzoate (R04985, EC 4.1.1.98). Catalysed by 4-hydroxy-3-polyprenylbenzoate decarboxylase: NT05HA_1382; flavin prenyltransferase: NT05HA_0944.
4. 2-Polyprenylphenol => 2-Polyprenyl-6-hydroxyphenol. 2-Polyprenylphenol + NADPH + H+ + Oxygen <=> 2-Polyprenyl-6-hydroxyphenol + NADP+ + H2O (R08768, EC 1.14.13.240). Catalysed by 2-polyprenylphenol 6-hydroxylase: NT05HA_2283.
5. 2-Polyprenyl-6-hydroxyphenol => 2-Polyprenyl-6-methoxyphenol. 2-Polyprenyl-6-hydroxyphenol + S-Adenosyl-L-methionine <=> 2-Polyprenyl-6-methoxyphenol + S-Adenosyl-L-homocysteine (R08769, EC 2.1.1.222). Catalysed by 2-polyprenyl-6-hydroxyphenyl methylase / 3-demethylubiquinone-9 3-methyltransferase: NT05HA_0359.
6. 2-Polyprenyl-6-methoxyphenol => 2-Methoxy-6-all-trans-polyprenyl-1,4-benzoquinol. Reaction R12658. No gene is listed for this step.
7. 2-Methoxy-6-all-trans-polyprenyl-1,4-benzoquinol => 5-Methoxy-2-methyl-3-(all-trans-polyprenyl)benzene-1,4-diol. S-Adenosyl-L-methionine + 2-Methoxy-6-all-trans-polyprenyl-1,4-benzoquinol <=> S-Adenosyl-L-homocysteine + 5-Methoxy-2-methyl-3-(all-trans-polyprenyl)benzene-1,4-diol (R09737, EC 2.1.1.201). Catalysed by demethylmenaquinone methyltransferase / 2-methoxy-6-polyprenyl-1,4-benzoquinol methylase: NT05HA_2080.
8. 5-Methoxy-2-methyl-3-(all-trans-polyprenyl)benzene-1,4-diol => 3-Demethylubiquinol. Reaction R12067. No gene is listed for this step.
9. 3-Demethylubiquinol => Ubiquinol. S-Adenosyl-L-methionine + 3-Demethylubiquinol <=> S-Adenosyl-L-homocysteine + Ubiquinol (R12657, EC 2.1.1.64). Catalysed by 2-polyprenyl-6-hydroxyphenyl methylase / 3-demethylubiquinone-9 3-methyltransferase: NT05HA_0359.

Further reactions
Phylloquinone => Phylloquinol. Phylloquinone + NADH + H+ <=> Phylloquinol + NAD+ (R03816, EC 1.6.5.2). Catalysed by NAD(P)H dehydrogenase (quinone): NT05HA_1141, NT05HA_2273; NAD(P)H dehydrogenase (quinone): NT05HA_2064, NT05HA_1066.
Menaquinone => Menaquinol. Menaquinone + H+ + NADH <=> Menaquinol + NAD+ (R02964, EC 1.6.5.2). Catalysed by NAD(P)H dehydrogenase (quinone): NT05HA_1141, NT05HA_2273; NAD(P)H dehydrogenase (quinone): NT05HA_2064, NT05HA_1066.
2-Polyprenyl-6-methoxy-1,4-benzoquinone + S-Adenosyl-L-methionine <=> 2-Polyprenyl-3-methyl-6-methoxy-1,4-benzoquinone + S-Adenosyl-L-homocysteine (R08774). Catalysed by demethylmenaquinone methyltransferase / 2-methoxy-6-polyprenyl-1,4-benzoquinol methylase: NT05HA_2080.

The pathway described above: Ubiquinone and other terpenoid-quinone biosynthesis - Aggregatibacter aphrophilus NJ8700
KEGG pathway aap00130
Class: Metabolism > Metabolism of cofactors and vitamins

Modules complete in this genome
Menaquinone biosynthesis, chorismate (+ polyprenyl-PP) => menaquinol (M00116)
